One subsystem of filtered-Reactions.tbl (DriesClose/Validation-PaRMMoSaHN), a genome-scale metabolic model of an organism or community that the file does not name: 3 reactions and 2 genes.

- ATP + Nicotinamide ribonucleotide ⇌ PPi + NAD in the cytosol. ATP:nicotinamide-nucleotide adenylyltransferase (EC 2.7.7.18), encoded by EABAIN_05880. KEGG R00137; MetaNetX MNXR95841.
- ATP + Nicotinate ribonucleotide ⇌ PPi + Deamido-NAD in the cytosol. ATP:nicotinamide-nucleotide adenylyltransferase (EC 2.7.7.18), encoded by EABAIN_05880. KEGG R03005; MetaNetX MNXR101978.
- ATP + NH3 + Deamido-NAD → PPi + 2 H+ + NAD + AMP in the cytosol. deamido-NAD+:ammonia ligase (AMP-forming) (EC 6.3.1.5), encoded by EABAIN_05900. KEGG R00189; MetaNetX MNXR101897.

Genes: EABAIN_05880, EABAIN_05900

Subsystem: NAD de novo biosynthesis III